One subsystem of Model Exported from COBRA Toolbox (emilpaulitz/PCM), a genome-scale metabolic model of an organism or community that the file does not name: 3 reactions and 2 genes.

- H2O, water + Diphosphate, Pyrophosphate + 0.641736 prot_G01530 => 2 Orthophosphate + H+, proton in the chloroplast. inorganic PPiase (EC 3.6.1.1), encoded by ATSus_1_5G17920.
- Uridine triphosphate + H+, proton + Glucose 1-phosphate + 0.0365167 prot_G00844 => Diphosphate, Pyrophosphate + UDP-Glucose in the chloroplast. UDPG pyrophosphorylase (EC 2.7.7.9), encoded by ATSus_1_3G51690.
- Diphosphate, Pyrophosphate + UDP-Glucose + 0.0365167 prot_G00844 => Uridine triphosphate + H+, proton + Glucose 1-phosphate in the chloroplast. UDPG pyrophosphorylase (reversible) (EC 2.7.7.9), encoded by ATSus_1_3G51690.

Subsystem: pyrophosphate recycling